Glycerophospholipid metabolism in Escherichia coli 3 2608 (part 1 of 2)
Subsystem of AGORA2 Escherichia coli 3 2608, a genome-scale metabolic model of Escherichia coli 3 2608, version 2.01. It holds 203 reactions and 74 genes.

1. CDPcholine:1-alkenyl-2-acylglycerol cholinephosphotransferase (AAGCPT)
   1-Alkenyl-2-acylglycerol + CDPcholine <=> Choline plasmalogen + CMP + proton  (cytosol)
   Genes: WP_001295633.1

2. Acetyl-CoA:1-alkyl-sn-glycero-3-phosphate 2-O-acetyltransferase (AGPAT)
   1-alkyl-sn-glycerol 3-phosphate(1-) + Acetyl-CoA + proton <=> 2-Acetyl-1-alkyl-sn-glycero-3-phosphate + Coenzyme A  (cytosol)
   Genes: EC32608_RS20025 or WP_000989400.1

3. 14-methyl-hexa-decanoyl-ACP[acyl-carrier-protein] transferase (AIHPDCOATA), EC 2.3.1.180
   14-methyl-hexa-decanoyl-ACP + Coenzyme A <=> acyl carrier protein + fa12coa,Anteiso-C17:0 CoA Anteisoheptadecanoyl-CoA  (cytosol)
   Genes: EC32608_RS24345

4. 2-methylbutanoyl-CoA[acyl-carrier-protein] transferase (2MBCOATA), EC 2.3.1.180
   2-methylbutanoyl-CoA(4-) + acyl carrier protein <=> 2-methylbutanoyl-ACP,2-methylbutyryl-ACP + Coenzyme A  (cytosol)
   Genes: EC32608_RS24345

5. 12-methyl-tetra-decanoyl-ACP[acyl-carrier-protein] transferase (AIPDCOATA), EC 2.3.1.180
   12-methyl-tetra-decanoyl-ACP + Coenzyme A <=> acyl carrier protein + fa4coa,Anteiso-C15:0 CoA Anteisopentadecanoyl-CoA  (cytosol)
   Genes: EC32608_RS24345

6. 2-methylpropionyl-CoA[acyl-carrier-protein] transferase (IBCOATA), EC 2.3.1.180
   acyl carrier protein + isobutyryl-CoA(4-) <=> 2-methylpropionyl-ACP,isobutyryl-ACP + Coenzyme A  (cytosol)
   Genes: EC32608_RS24345

7. 14-methyl-pentadecanoyl-ACP[acyl-carrier-protein] transferase (IHDCOATA), EC 2.3.1.180
   14-methyl-pentadecanoyl-ACP + Coenzyme A <=> acyl carrier protein + fa6coa,Iso-C16:0 CoA Isohexadecanoyl-CoA  (cytosol)
   Genes: EC32608_RS24345

8. 15-methyl-hexa-decanoyl-ACP[acyl-carrier-protein] transferase (IHPDCOATA), EC 2.3.1.180
   15-methyl-hexa-decanoyl-ACP + Coenzyme A <=> acyl carrier protein + fa11coa, Iso-C17:0 CoA Isoheptadecanoyl-CoA  (cytosol)
   Genes: EC32608_RS24345

9. 13-methyl-tetra-decanoyl-ACP[acyl-carrier-protein] transferase (IPDCOATA), EC 2.3.1.180
   13-methyl-tetra-decanoyl-ACP + Coenzyme A <=> acyl carrier protein + fa3coa,Iso-C15:0 CoA Isopentadecanoyl-CoA  (cytosol)
   Genes: EC32608_RS24345

10. 12-methyl-tridecanoyl-ACP[acyl-carrier-protein] transferase (ITDCOATA), EC 2.3.1.180
   12-methyl-tridecanoyl-ACP + Coenzyme A <=> acyl carrier protein + fa1coa,Iso-C14:0 CoA Isotetradecanoyl-CoA  (cytosol)
   Genes: EC32608_RS24345

11. 3-methylbutanoyl-CoA[acyl-carrier-protein] transferase (IVCOATA), EC 2.3.1.180
   acyl carrier protein + Isovaleryl-CoA <=> 3-methylbutanoyl-ACP,isovaleryl-ACP + Coenzyme A  (cytosol)
   Genes: EC32608_RS24345

12. hexadecanoyl-ACP[acyl-carrier-protein] transferase (PMTCOATA), EC 2.3.1.180
   Coenzyme A + Palmitoyl-ACP (n-C16:0ACP) <=> acyl carrier protein + Palmitoyl-CoA (n-C16:0CoA)  (cytosol)
   Genes: EC32608_RS24345

13. stearyl-ACP[acyl-carrier-protein] transferase (STCOATA), EC 2.3.1.180
   Coenzyme A + Octadecanoyl-ACP (n-C18:0ACP) <=> acyl carrier protein + Stearoyl-CoA (n-C18:0CoA)  (cytosol)
   Genes: EC32608_RS24345

14. tetradecanoyl-ACP[acyl-carrier-protein] transferase (TDCOATA), EC 2.3.1.180
   Coenzyme A + Myristoyl-ACP (n-C14:0ACP) <=> acyl carrier protein + Tetradecanoyl-CoA (n-C14:0CoA)  (cytosol)
   Genes: EC32608_RS24345

15. myristoyl-1-acylglycerol-3-phosphate O-acyltransferase (ACOAAGPAT140), EC 2.3.1.51
   1-tetradecanoyl-sn-glycerol 3-phosphate + Tetradecanoyl-CoA (n-C14:0CoA) => Coenzyme A + 1,2-ditetradecanoyl-sn-glycerol 3-phosphate  (cytosol)
   Genes: EC32608_RS12665 or WP_001162818.1 or WP_000965712.1

16. CDP-diacylglycerol synthetase (n-C14:0) (DASYN140), EC 2.7.7.41
   CTP + proton + 1,2-ditetradecanoyl-sn-glycerol 3-phosphate => CDP-1,2-ditetradecanoylglycerol + Diphosphate  (cytosol)
   Genes: EC32608_RS04665 or WP_000922446.1 or EC32608_RS21835

17. CDP-Diacylglycerol pyrophostatase (n-C14:0) (CDAPPA140), EC 3.6.1.26
   CDP-1,2-ditetradecanoylglycerol + Water => CMP + 2 proton + 1,2-ditetradecanoyl-sn-glycerol 3-phosphate  (cytosol)
   Genes: EC32608_RS08220 or WP_000708998.1

18. Phosphatidylglycerol synthase (n-C14:0) (PGSA140), EC 2.7.8.5
   CDP-1,2-ditetradecanoylglycerol + Glycerol 3-phosphate => CMP + proton + Phosphatidylglycerophosphate (ditetradecanoyl, n-C14:0)  (cytosol)
   Genes: EC32608_RS21840 or EC32608_RS00485 or WP_001160189.1

19. phosphatidylglycerol phosphate phosphatase (n-C14:0) (PGPP140), EC 3.1.3.27
   Water + Phosphatidylglycerophosphate (ditetradecanoyl, n-C14:0) => Phosphatidylglycerol (ditetradecanoyl, n-C14:0) + hydrogenphosphate  (cytosol)
   Genes: (WP_000154044.1 or EC32608_RS03545) or (EC32608_RS22325 or WP_001256538.1)

20. myristoyl-cardiolipin synthase (CLPNS140), EC 2.7.8.-
   2 Phosphatidylglycerol (ditetradecanoyl, n-C14:0) <=> cardiolipin (tetratetradecanoyl, n-C14:0) + Glycerol  (cytosol)
   Genes: EC32608_RS01375 or EC32608_RS22690

21. palmitoyl-cardiolipin synthase (CLPNS160), EC 2.7.8.-
   2 Phosphatidylglycerol (dihexadecanoyl, n-C16:0) <=> cardiolipin (tetrahexadecanoyl, n-C16:0) + Glycerol  (cytosol)
   Genes: EC32608_RS22690 or EC32608_RS01375

22. stearoyl-cardiolipin synthase (CLPNS180), EC 2.7.8.-
   2 Phosphatidylglycerol (dioctadecanoyl, n-C18:0) <=> cardiolipin (tetraoctadecanoyl, n-C18:0) + Glycerol  (cytosol)
   Genes: EC32608_RS22690 or EC32608_RS01375

23. anteisopentadecanoyl-cardiolipin synthase (CLPNSAI15), EC 2.7.8.-
   2 Phosphatidylglycerol (12-methyl-tetradecanoyl, anteiso-C15) <=> cardiolipin (12-methyl-tetradecanoyl, anteiso-C15) + Glycerol  (cytosol)
   Genes: EC32608_RS01375 or EC32608_RS22690

24. anteisoheptadecanoyl-cardiolipin synthase (CLPNSAI17), EC 2.7.8.-
   2 Phosphatidylglycerol (14-methyl-hexadecanoyl, anteiso-C17) <=> cardiolipin (14-methyl-hexadecanoyl, anteiso-C17) + Glycerol  (cytosol)
   Genes: EC32608_RS01375 or EC32608_RS22690

25. isotetradecanoyl-cardiolipin synthase (CLPNSI14), EC 2.7.8.-
   2 Phosphatidylglycerol (12-methyltridecanoyl, iso-C14) <=> cardiolipin (12-methyl-tridecanoyl, iso-C14) + Glycerol  (cytosol)
   Genes: EC32608_RS22690 or EC32608_RS01375

26. isopentadecanoyl-cardiolipin synthase (CLPNSI15), EC 2.7.8.-
   2 Phosphatidylglycerol (13-methyltetradecanoyl, iso-C15) <=> cardiolipin (13-methyl-tetradecanoyl, iso-C15) + Glycerol  (cytosol)
   Genes: EC32608_RS01375 or EC32608_RS22690

27. isohexadecanoyl-cardiolipin synthase (CLPNSI16), EC 2.7.8.-
   2 Phosphatidylglycerol (14-methylpentadecanoyl, iso-C16) <=> cardiolipin (14-methyl-pentadecanoyl, iso-C16) + Glycerol  (cytosol)
   Genes: EC32608_RS01375 or EC32608_RS22690

28. isoheptadecanoyl-cardiolipin synthase (CLPNSI17), EC 2.7.8.-
   2 Phosphatidylglycerol (15-methyl-hexadecanoyl, iso-C17) <=> cardiolipin (15-methyl-hexadecanoyl, iso-C17) + Glycerol  (cytosol)
   Genes: EC32608_RS01375 or EC32608_RS22690

29. Glycerol dehydrogenase (GLYCDx), EC 1.1.1.6
   Glycerol + Nicotinamide adenine dinucleotide => glycerone + proton + Nicotinamide adenine dinucleotide - reduced  (cytosol)
   Genes: (EC32608_RS08070 or EC32608_RS02515 or WP_000374004.1) or (WP_000374004.1 or EC32608_RS02515 or EC32608_RS08070)

30. Glycerol Kinase (GLYK), EC 2.7.1.30
   ATP + Glycerol => ADP + Glycerol 3-phosphate + proton  (cytosol)
   Genes: WP_000136788.1 or EC32608_RS08180

31. glycerol-3-phosphate acyltransferase (C12:0) (G3PAT120), EC 2.3.1.15
   Dodecanoyl-ACP (n-C12:0ACP) + Glycerol 3-phosphate => 1-acyl-sn-glycerol 3-phosphate(2-) + acyl carrier protein  (cytosol)
   Genes: (WP_001272796.1 or EC32608_RS07555) or (EC32608_RS12490 and EC32608_RS24335)

32. 1-tetradecanoyl-sn-glycerol 3-phosphate O-acyltransferase (n-C12:0) (AGPAT120), EC 2.3.1.51
   1-acyl-sn-glycerol 3-phosphate(2-) + Dodecanoyl-ACP (n-C12:0ACP) => acyl carrier protein + 1,2-didodecanoyl-sn-glycerol 3-phosphate  (cytosol)
   Genes: EC32608_RS12665 or WP_001162818.1 or WP_000965712.1

33. CDP-diacylglycerol synthetase (n-C12:0) (DASYN120), EC 2.7.7.41
   CTP + proton + 1,2-didodecanoyl-sn-glycerol 3-phosphate => CDP-1,2-didodecanoylglycerol + Diphosphate  (cytosol)
   Genes: WP_000922446.1 or EC32608_RS04665 or EC32608_RS21835

34. CDP-Diacylglycerol pyrophostatase (n-C12:0) (CDAPPA120), EC 3.6.1.26
   CDP-1,2-didodecanoylglycerol + Water => CMP + 2 proton + 1,2-didodecanoyl-sn-glycerol 3-phosphate  (cytosol)
   Genes: EC32608_RS08220 or WP_000708998.1

35. Phosphatidylglycerol synthase (n-C12:0) (PGSA120), EC 2.7.8.5
   CDP-1,2-didodecanoylglycerol + Glycerol 3-phosphate => CMP + proton + Phosphatidylglycerophosphate (didodecanoyl, n-C12:0)  (cytosol)
   Genes: WP_001160189.1 or EC32608_RS00485 or EC32608_RS21840

36. phosphatidylglycerol phosphate phosphatase (n-C14:0) (PGPP120), EC 3.1.3.27
   Water + Phosphatidylglycerophosphate (didodecanoyl, n-C12:0) => Phosphatidylglycerol (didodecanoyl, n-C12:0) + hydrogenphosphate  (cytosol)
   Genes: (WP_000154044.1 or EC32608_RS03545) or (EC32608_RS22325 or WP_001256538.1)

37. Phosphatidylserine syntase (n-C12:0) (PSSA120), EC 2.7.8.8
   CDP-1,2-didodecanoylglycerol + L-serine => CMP + proton + phosphatidylserine (didodecanoyl, n-C12:0)  (cytosol)
   Genes: EC32608_RS15635

38. Phosphatidylserine decarboxylase (n-C12:0) (PSD120), EC 4.1.1.65
   proton + phosphatidylserine (didodecanoyl, n-C12:0) => Carbon dioxide + phosphatidylethanolamine (didodecanoyl, n-C12:0)  (cytosol)
   Genes: EC32608_RS06640

39. Lysophospholipase L1 (2-acylglycerophosphotidate, n-C12:0) (LPLIPAL1A120), EC 3.1.1.5
   1-acyl-sn-glycerol 3-phosphate(2-) + Water => laurate + Glycerol 3-phosphate + proton  (cytosol)
   Genes: EC32608_RS08695 or WP_000487654.1

40. glycerol-3-phosphate acyltransferase (C14:0) (G3PAT140), EC 2.3.1.15
   Glycerol 3-phosphate + Myristoyl-ACP (n-C14:0ACP) => 1-tetradecanoyl-sn-glycerol 3-phosphate + acyl carrier protein  (cytosol)
   Genes: (EC32608_RS07555 or WP_001272796.1) or (EC32608_RS12490 and EC32608_RS24335)

41. 1-tetradecanoyl-sn-glycerol 3-phosphate O-acyltransferase (n-C14:0) (AGPAT140), EC 2.3.1.51
   1-tetradecanoyl-sn-glycerol 3-phosphate + Myristoyl-ACP (n-C14:0ACP) => acyl carrier protein + 1,2-ditetradecanoyl-sn-glycerol 3-phosphate  (cytosol)
   Genes: WP_001162818.1 or EC32608_RS12665 or WP_000965712.1

42. Lysophospholipase L1 (2-acylglycerophosphotidate, n-C14:0) (LPLIPAL1A140), EC 3.1.1.5
   1-tetradecanoyl-sn-glycerol 3-phosphate + Water => Glycerol 3-phosphate + proton + tetradecanoate (n-C14:0)  (cytosol)
   Genes: EC32608_RS08695 or WP_000487654.1

43. glycerol-3-phosphate acyltransferase (C14:1) (G3PAT141), EC 2.3.1.15
   Glycerol 3-phosphate + cis-tetradec-7-enoyl-[acyl-carrier protein] (n-C14:1) => 1-tetradec-7-enoyl-sn-glycerol 3-phosphate + acyl carrier protein  (cytosol)
   Genes: (EC32608_RS07555 or WP_001272796.1) or (EC32608_RS24335 and EC32608_RS12490)

44. 1-tetradec-7-enoyl-sn-glycerol 3-phosphate O-acyltransferase (n-C14:1) (AGPAT141), EC 2.3.1.51
   1-tetradec-7-enoyl-sn-glycerol 3-phosphate + cis-tetradec-7-enoyl-[acyl-carrier protein] (n-C14:1) => acyl carrier protein + 1,2-ditetradec-7-enoyl-sn-glycerol 3-phosphate  (cytosol)
   Genes: EC32608_RS12665 or WP_001162818.1 or WP_000965712.1

45. CDP-diacylglycerol synthetase (n-C14:1) (DASYN141), EC 2.7.7.41
   CTP + proton + 1,2-ditetradec-7-enoyl-sn-glycerol 3-phosphate => CDP-1,2-ditetradec-7-enoylglycerol + Diphosphate  (cytosol)
   Genes: EC32608_RS04665 or WP_000922446.1 or EC32608_RS21835

46. CDP-Diacylglycerol pyrophostatase (n-C14:1) (CDAPPA141), EC 3.6.1.26
   CDP-1,2-ditetradec-7-enoylglycerol + Water => CMP + 2 proton + 1,2-ditetradec-7-enoyl-sn-glycerol 3-phosphate  (cytosol)
   Genes: WP_000708998.1 or EC32608_RS08220

47. Phosphatidylglycerol synthase (n-C14:1) (PGSA141), EC 2.7.8.5
   CDP-1,2-ditetradec-7-enoylglycerol + Glycerol 3-phosphate => CMP + proton + Phosphatidylglycerophosphate (ditetradec-7-enoyl, n-C14:1)  (cytosol)
   Genes: WP_001160189.1 or EC32608_RS00485 or EC32608_RS21840

48. phosphatidylglycerol phosphate phosphatase (n-C14:1) (PGPP141), EC 3.1.3.27
   Water + Phosphatidylglycerophosphate (ditetradec-7-enoyl, n-C14:1) => Phosphatidylglycerol (ditetradec-7-enoyl, n-C14:1) + hydrogenphosphate  (cytosol)
   Genes: (EC32608_RS03545 or WP_000154044.1) or (WP_001256538.1 or EC32608_RS22325)

49. Phosphatidylserine syntase (n-C14:1) (PSSA141), EC 2.7.8.8
   CDP-1,2-ditetradec-7-enoylglycerol + L-serine => CMP + proton + phosphatidylserine (ditetradec-7-enoyl, n-C14:1)  (cytosol)
   Genes: EC32608_RS15635

50. Phosphatidylserine decarboxylase (n-C14:1) (PSD141), EC 4.1.1.65
   proton + phosphatidylserine (ditetradec-7-enoyl, n-C14:1) => Carbon dioxide + phosphatidylethanolamine (ditetradec-7-enoyl, n-C14:1)  (cytosol)
   Genes: EC32608_RS06640

51. Lysophospholipase L1 (2-acylglycerophosphotidate, n-C14:1) (LPLIPAL1A141), EC 3.1.1.5
   1-tetradec-7-enoyl-sn-glycerol 3-phosphate + Water => Glycerol 3-phosphate + proton + tetradecenoate (n-C14:1)  (cytosol)
   Genes: EC32608_RS08695 or WP_000487654.1

52. glycerol-3-phosphate acyltransferase (C16:0) (G3PAT160), EC 2.3.1.15
   Glycerol 3-phosphate + Palmitoyl-ACP (n-C16:0ACP) => 1-hexadecanoyl-sn-glycerol 3-phosphate + acyl carrier protein  (cytosol)
   Genes: (EC32608_RS07555 or WP_001272796.1) or (EC32608_RS12490 and EC32608_RS24335)

53. palmitoyl-1-acylglycerol-3-phosphate O-acyltransferase (ACOAAGPAT160), EC 2.3.1.51
   1-hexadecanoyl-sn-glycerol 3-phosphate + Palmitoyl-CoA (n-C16:0CoA) => Coenzyme A + 1,2-dihexadecanoyl-sn-glycerol 3-phosphate  (cytosol)
   Genes: EC32608_RS12665 or WP_001162818.1 or WP_000965712.1

54. CDP-diacylglycerol synthetase (n-C16:0) (DASYN160), EC 2.7.7.41
   CTP + proton + 1,2-dihexadecanoyl-sn-glycerol 3-phosphate => CDP-1,2-dihexadecanoylglycerol + Diphosphate  (cytosol)
   Genes: EC32608_RS04665 or WP_000922446.1 or EC32608_RS21835

55. CDP-Diacylglycerol pyrophostatase (n-C16:0) (CDAPPA160), EC 3.6.1.26
   CDP-1,2-dihexadecanoylglycerol + Water => CMP + 2 proton + 1,2-dihexadecanoyl-sn-glycerol 3-phosphate  (cytosol)
   Genes: WP_000708998.1 or EC32608_RS08220

56. Phosphatidylglycerol synthase (n-C16:0) (PGSA160), EC 2.7.8.5
   CDP-1,2-dihexadecanoylglycerol + Glycerol 3-phosphate => CMP + proton + Phosphatidylglycerophosphate (dihexadecanoyl, n-C16:0)  (cytosol)
   Genes: EC32608_RS21840 or EC32608_RS00485 or WP_001160189.1

57. phosphatidylglycerol phosphate phosphatase (n-C16:0) (PGPP160), EC 3.1.3.27
   Water + Phosphatidylglycerophosphate (dihexadecanoyl, n-C16:0) => Phosphatidylglycerol (dihexadecanoyl, n-C16:0) + hydrogenphosphate  (cytosol)
   Genes: (WP_000154044.1 or EC32608_RS03545) or (WP_001256538.1 or EC32608_RS22325)

58. Phosphatidylserine syntase (n-C16:0) (PSSA160), EC 2.7.8.8
   CDP-1,2-dihexadecanoylglycerol + L-serine => CMP + proton + phosphatidylserine (dihexadecanoyl, n-C16:0)  (cytosol)
   Genes: EC32608_RS15635

59. Phosphatidylserine decarboxylase (n-C16:0) (PSD160), EC 4.1.1.65
   proton + phosphatidylserine (dihexadecanoyl, n-C16:0) => Carbon dioxide + phosphatidylethanolamine (dihexadecanoyl, n-C16:0)  (cytosol)
   Genes: EC32608_RS06640

60. 1-hexadecanoyl-sn-glycerol 3-phosphate O-acyltransferase (n-C16:0) (AGPAT160), EC 2.3.1.51
   1-hexadecanoyl-sn-glycerol 3-phosphate + Palmitoyl-ACP (n-C16:0ACP) => acyl carrier protein + 1,2-dihexadecanoyl-sn-glycerol 3-phosphate  (cytosol)
   Genes: WP_000965712.1 or EC32608_RS12665 or WP_001162818.1

61. Lysophospholipase L1 (2-acylglycerophosphotidate, n-C16:0) (LPLIPAL1A160), EC 3.1.1.5
   1-hexadecanoyl-sn-glycerol 3-phosphate + Water => Glycerol 3-phosphate + proton + Hexadecanoate (n-C16:0)  (cytosol)
   Genes: EC32608_RS08695 or WP_000487654.1

62. glycerol-3-phosphate acyltransferase (C16:1) (G3PAT161), EC 2.3.1.15
   Glycerol 3-phosphate + cis-hexadec-9-enoyl-[acyl-carrier protein] (n-C16:1) => 1-hexadec-9-enoyl-sn-glycerol 3-phosphate + acyl carrier protein  (cytosol)
   Genes: (EC32608_RS07555 or WP_001272796.1) or (EC32608_RS12490 and EC32608_RS24335)

63. 1-hexadec-7-enoyl-sn-glycerol 3-phosphate O-acyltransferase (n-C16:1) (AGPAT161), EC 2.3.1.51
   1-hexadec-9-enoyl-sn-glycerol 3-phosphate + cis-hexadec-9-enoyl-[acyl-carrier protein] (n-C16:1) => acyl carrier protein + 1,2-dihexadec-9-enoyl-sn-glycerol 3-phosphate  (cytosol)
   Genes: EC32608_RS12665 or WP_001162818.1 or WP_000965712.1

64. CDP-diacylglycerol synthetase (n-C16:1) (DASYN161), EC 2.7.7.41
   CTP + proton + 1,2-dihexadec-9-enoyl-sn-glycerol 3-phosphate => CDP-1,2-dihexadec-9-enoylglycerol + Diphosphate  (cytosol)
   Genes: EC32608_RS04665 or WP_000922446.1 or EC32608_RS21835

65. CDP-Diacylglycerol pyrophostatase (n-C16:1) (CDAPPA161), EC 3.6.1.26
   CDP-1,2-dihexadec-9-enoylglycerol + Water => CMP + 2 proton + 1,2-dihexadec-9-enoyl-sn-glycerol 3-phosphate  (cytosol)
   Genes: WP_000708998.1 or EC32608_RS08220

66. Phosphatidylglycerol synthase (n-C16:1) (PGSA161), EC 2.7.8.5
   CDP-1,2-dihexadec-9-enoylglycerol + Glycerol 3-phosphate => CMP + proton + Phosphatidylglycerophosphate (dihexadec-9-enoyl, n-C16:1)  (cytosol)
   Genes: EC32608_RS21840 or EC32608_RS00485 or WP_001160189.1

67. phosphatidylglycerol phosphate phosphatase (n-C16:1) (PGPP161), EC 3.1.3.27
   Water + Phosphatidylglycerophosphate (dihexadec-9-enoyl, n-C16:1) => Phosphatidylglycerol (dihexadec-9-enoyl, n-C16:1) + hydrogenphosphate  (cytosol)
   Genes: (EC32608_RS03545 or WP_000154044.1) or (EC32608_RS22325 or WP_001256538.1)

68. Phosphatidylserine syntase (n-C16:1) (PSSA161), EC 2.7.8.8
   CDP-1,2-dihexadec-9-enoylglycerol + L-serine => CMP + proton + phosphatidylserine (dihexadec-9-enoyl, n-C16:1)  (cytosol)
   Genes: EC32608_RS15635

69. Phosphatidylserine decarboxylase (n-C16:1) (PSD161), EC 4.1.1.65
   proton + phosphatidylserine (dihexadec-9-enoyl, n-C16:1) => Carbon dioxide + phosphatidylethanolamine (dihexadec-9enoyl, n-C16:1)  (cytosol)
   Genes: EC32608_RS06640

70. Lysophospholipase L1 (2-acylglycerophosphotidate, n-C16:1) (LPLIPAL1A161), EC 3.1.1.5
   1-hexadec-9-enoyl-sn-glycerol 3-phosphate + Water => Glycerol 3-phosphate + proton + Hexadecenoate (n-C16:1)  (cytosol)
   Genes: EC32608_RS08695 or WP_000487654.1

71. glycerol-3-phosphate acyltransferase (C18:0) (G3PAT180), EC 2.3.1.15
   Glycerol 3-phosphate + Octadecanoyl-ACP (n-C18:0ACP) => 1-octadecanoyl-sn-glycerol 3-phosphate + acyl carrier protein  (cytosol)
   Genes: (WP_001272796.1 or EC32608_RS07555) or (EC32608_RS24335 and EC32608_RS12490)

72. stearoyl-1-acylglycerol-3-phosphate O-acyltransferase (ACOAAGPAT180), EC 2.3.1.51
   1-octadecanoyl-sn-glycerol 3-phosphate + Stearoyl-CoA (n-C18:0CoA) => Coenzyme A + 1,2-dioctadecanoyl-sn-glycerol 3-phosphate  (cytosol)
   Genes: WP_000965712.1 or EC32608_RS12665 or WP_001162818.1

73. CDP-diacylglycerol synthetase (n-C18:0) (DASYN180), EC 2.7.7.41
   CTP + proton + 1,2-dioctadecanoyl-sn-glycerol 3-phosphate => CDP-1,2-dioctadecanoylglycerol + Diphosphate  (cytosol)
   Genes: EC32608_RS21835 or EC32608_RS04665 or WP_000922446.1

74. CDP-Diacylglycerol pyrophostatase (n-C18:0) (CDAPPA180), EC 3.6.1.26
   CDP-1,2-dioctadecanoylglycerol + Water => CMP + 2 proton + 1,2-dioctadecanoyl-sn-glycerol 3-phosphate  (cytosol)
   Genes: WP_000708998.1 or EC32608_RS08220

75. Phosphatidylglycerol synthase (n-C18:0) (PGSA180), EC 2.7.8.5
   CDP-1,2-dioctadecanoylglycerol + Glycerol 3-phosphate => CMP + proton + Phosphatidylglycerophosphate (dioctadecanoyl, n-C18:0)  (cytosol)
   Genes: WP_001160189.1 or EC32608_RS00485 or EC32608_RS21840

76. phosphatidylglycerol phosphate phosphatase (n-C18:0) (PGPP180), EC 3.1.3.27
   Water + Phosphatidylglycerophosphate (dioctadecanoyl, n-C18:0) => Phosphatidylglycerol (dioctadecanoyl, n-C18:0) + hydrogenphosphate  (cytosol)
   Genes: (WP_000154044.1 or EC32608_RS03545) or (EC32608_RS22325 or WP_001256538.1)

77. Phosphatidylserine syntase (n-C18:0) (PSSA180), EC 2.7.8.8
   CDP-1,2-dioctadecanoylglycerol + L-serine => CMP + proton + phosphatidylserine (dioctadecanoyl, n-C18:0)  (cytosol)
   Genes: EC32608_RS15635

78. Phosphatidylserine decarboxylase (n-C18:0) (PSD180), EC 4.1.1.65
   proton + phosphatidylserine (dioctadecanoyl, n-C18:0) => Carbon dioxide + phosphatidylethanolamine (dioctadecanoyl, n-C18:0)  (cytosol)
   Genes: EC32608_RS06640

79. 1-octadecanoyl-sn-glycerol 3-phosphate O-acyltransferase (n-C18:0) (AGPAT180), EC 2.3.1.51
   1-octadecanoyl-sn-glycerol 3-phosphate + Octadecanoyl-ACP (n-C18:0ACP) => acyl carrier protein + 1,2-dioctadecanoyl-sn-glycerol 3-phosphate  (cytosol)
   Genes: WP_000965712.1 or WP_001162818.1 or EC32608_RS12665

80. Lysophospholipase L1 (2-acylglycerophosphotidate, n-C18:0) (LPLIPAL1A180), EC 3.1.1.5
   1-octadecanoyl-sn-glycerol 3-phosphate + Water => Glycerol 3-phosphate + proton + octadecanoate (n-C18:0)  (cytosol)
   Genes: WP_000487654.1 or EC32608_RS08695

81. glycerol-3-phosphate acyltransferase (C18:1) (G3PAT181), EC 2.3.1.15
   Glycerol 3-phosphate + cis-octadec-11-enoyl-[acyl-carrier protein] (n-C18:1) => 1-octadec-11-enoyl-sn-glycerol 3-phosphate + acyl carrier protein  (cytosol)
   Genes: (WP_001272796.1 or EC32608_RS07555) or (EC32608_RS12490 and EC32608_RS24335)

82. 1-octadec-7-enoyl-sn-glycerol 3-phosphate O-acyltransferase (n-C18:1) (AGPAT181), EC 2.3.1.51
   1-octadec-11-enoyl-sn-glycerol 3-phosphate + cis-octadec-11-enoyl-[acyl-carrier protein] (n-C18:1) => acyl carrier protein + 1,2-dioctadec-11-enoyl-sn-glycerol 3-phosphate  (cytosol)
   Genes: WP_001162818.1 or EC32608_RS12665 or WP_000965712.1

83. CDP-diacylglycerol synthetase (n-C18:1) (DASYN181), EC 2.7.7.41
   CTP + proton + 1,2-dioctadec-11-enoyl-sn-glycerol 3-phosphate => CDP-1,2-dioctadec-11-enoylglycerol + Diphosphate  (cytosol)
   Genes: EC32608_RS21835 or WP_000922446.1 or EC32608_RS04665

84. CDP-Diacylglycerol pyrophostatase (n-C18:1) (CDAPPA181), EC 3.6.1.26
   CDP-1,2-dioctadec-11-enoylglycerol + Water => CMP + 2 proton + 1,2-dioctadec-11-enoyl-sn-glycerol 3-phosphate  (cytosol)
   Genes: EC32608_RS08220 or WP_000708998.1

85. Phosphatidylglycerol synthase (n-C18:1) (PGSA181), EC 2.7.8.5
   CDP-1,2-dioctadec-11-enoylglycerol + Glycerol 3-phosphate => CMP + proton + Phosphatidylglycerophosphate (dioctadec-11-enoyl, n-C18:1)  (cytosol)
   Genes: WP_001160189.1 or EC32608_RS21840 or EC32608_RS00485

86. phosphatidylglycerol phosphate phosphatase (n-C18:1) (PGPP181), EC 3.1.3.27
   Water + Phosphatidylglycerophosphate (dioctadec-11-enoyl, n-C18:1) => Phosphatidylglycerol (dioctadec-11-enoyl, n-C18:1) + hydrogenphosphate  (cytosol)
   Genes: (WP_000154044.1 or EC32608_RS03545) or (EC32608_RS22325 or WP_001256538.1)

87. Phosphatidylserine syntase (n-C18:1) (PSSA181), EC 2.7.8.8
   CDP-1,2-dioctadec-11-enoylglycerol + L-serine => CMP + proton + phosphatidylserine (dioctadec-11-enoyl, n-C18:1)  (cytosol)
   Genes: EC32608_RS15635

88. Phosphatidylserine decarboxylase (n-C18:1) (PSD181), EC 4.1.1.65
   proton + phosphatidylserine (dioctadec-11-enoyl, n-C18:1) => Carbon dioxide + phosphatidylethanolamine (dioctadec-11-enoyl, n-C18:1)  (cytosol)
   Genes: EC32608_RS06640

89. Lysophospholipase L1 (2-acylglycerophosphotidate, n-C18:1) (LPLIPAL1A181), EC 3.1.1.5
   1-octadec-11-enoyl-sn-glycerol 3-phosphate + Water => Glycerol 3-phosphate + proton + octadecenoate (n-C18:1)  (cytosol)
   Genes: EC32608_RS08695 or WP_000487654.1

90. anteisopentadecanoyl-glycerol-3-phosphate O-acyltransferase (G3PATAI15), EC 2.3.1.15
   fa4coa,Anteiso-C15:0 CoA Anteisopentadecanoyl-CoA + Glycerol 3-phosphate + proton => 1-anteisopentadecanoyl-sn-glycerol 3-phosphate (12-methyl-tetradecanoyl, anteiso-C15) + Coenzyme A  (cytosol)
   Genes: (EC32608_RS07555 or WP_001272796.1) or (EC32608_RS12490 and EC32608_RS24335)

91. anteisopentadecanoyl-1-acylglycerol-3-phosphate O-acyltransferase (ACOAAGPATAI15), EC 2.3.1.51
   1-anteisopentadecanoyl-sn-glycerol 3-phosphate (12-methyl-tetradecanoyl, anteiso-C15) + fa4coa,Anteiso-C15:0 CoA Anteisopentadecanoyl-CoA => Coenzyme A + proton + 1,2-dianteisopentadecanoyl-sn-glycerol 3-phosphate (12-methyl-tetradecanoyl, anteiso-C15)  (cytosol)
   Genes: EC32608_RS12665 or WP_001162818.1 or WP_000965712.1

92. anteisopentadecanoyl-phosphatidate cytidylyltransferase (DASYNAI15), EC 2.7.7.41
   CTP + proton + 1,2-dianteisopentadecanoyl-sn-glycerol 3-phosphate (12-methyl-tetradecanoyl, anteiso-C15) => CDP-1,2-dianteisopentadecanoylglycerol (12-methyl-tetradecanoyl, anteiso-C15) + Diphosphate  (cytosol)
   Genes: WP_000922446.1 or EC32608_RS04665 or EC32608_RS21835

93. anteisopentadecanoyl-CDPdiacylglycerolsn-glycerol-3-phosphate 3-phosphatidyltransferase (PGSAAI15), EC 2.7.8.5
   CDP-1,2-dianteisopentadecanoylglycerol (12-methyl-tetradecanoyl, anteiso-C15) + Glycerol 3-phosphate => CMP + proton + Phosphatidylglycerophosphate (12-methyl-tetradecanoyl, anteiso-C15)  (cytosol)
   Genes: WP_001160189.1 or EC32608_RS00485 or EC32608_RS21840

94. anteisopentadecanoyl-Phosphatidylglycerophosphate phosphohydrolase (PGPPAI15), EC 3.1.3.27
   Water + Phosphatidylglycerophosphate (12-methyl-tetradecanoyl, anteiso-C15) => Phosphatidylglycerol (12-methyl-tetradecanoyl, anteiso-C15) + hydrogenphosphate  (cytosol)
   Genes: (EC32608_RS03545 or WP_000154044.1) or (WP_001256538.1 or EC32608_RS22325)

95. anteisopentadecanoyl-CDPdiacylglycerol-serine O-phosphatidyltransferase (PSSAAI15), EC 2.7.8.8
   CDP-1,2-dianteisopentadecanoylglycerol (12-methyl-tetradecanoyl, anteiso-C15) + L-serine => CMP + proton + Phosphatidylserine (12-methyl-tetradecanoyl, anteiso-C15)  (cytosol)
   Genes: EC32608_RS15635

96. anteisopentadecanoyl-phosphatidylserine decarboxylase (PSDAI15), EC 4.1.1.65
   proton + Phosphatidylserine (12-methyl-tetradecanoyl, anteiso-C15) => Carbon dioxide + Phosphatidylethanolamine (12-methyl-tetradecanoyl, anteiso-C15)  (cytosol)
   Genes: EC32608_RS06640

97. anteisoheptadecanoyl-glycerol-3-phosphate O-acyltransferase (G3PATAI17), EC 2.3.1.15
   fa12coa,Anteiso-C17:0 CoA Anteisoheptadecanoyl-CoA + Glycerol 3-phosphate => 1-anteisoheptadecanoyl-sn-glycerol 3-phosphate (14-methyl-hexadecanoyl, anteiso-C17) + Coenzyme A  (cytosol)
   Genes: (WP_001272796.1 or EC32608_RS07555) or (EC32608_RS24335 and EC32608_RS12490)

98. anteisoheptadecanoyl-1-acylglycerol-3-phosphate O-acyltransferase (ACOAAGPATAI17), EC 2.3.1.51
   1-anteisoheptadecanoyl-sn-glycerol 3-phosphate (14-methyl-hexadecanoyl, anteiso-C17) + fa12coa,Anteiso-C17:0 CoA Anteisoheptadecanoyl-CoA => Coenzyme A + 1,2-dianteisoheptadecanoyl-sn-glycerol 3-phosphate (14-methyl-hexadecanoyl, anteiso-C17)  (cytosol)
   Genes: WP_000965712.1 or EC32608_RS12665 or WP_001162818.1

99. anteisoheptadecanoyl-phosphatidate cytidylyltransferase (DASYNAI17), EC 2.7.7.41
   CTP + proton + 1,2-dianteisoheptadecanoyl-sn-glycerol 3-phosphate (14-methyl-hexadecanoyl, anteiso-C17) => CDP-1,2-dianteisoheptadecanoylglycerol (14-methyl-hexadecanoyl, anteiso-C17) + Diphosphate  (cytosol)
   Genes: WP_000922446.1 or EC32608_RS04665 or EC32608_RS21835

100. anteisoheptadecanoyl-CDPdiacylglycerolsn-glycerol-3-phosphate 3-phosphatidyltransferase (PGSAAI17), EC 2.7.8.5
   CDP-1,2-dianteisoheptadecanoylglycerol (14-methyl-hexadecanoyl, anteiso-C17) + Glycerol 3-phosphate => CMP + proton + Phosphatidylglycerophosphate (14-methyl-hexadecanoyl, anteiso-C17)  (cytosol)
   Genes: WP_001160189.1 or EC32608_RS00485 or EC32608_RS21840

101. anteisoheptadecanoyl-Phosphatidylglycerophosphate phosphohydrolase (PGPPAI17), EC 3.1.3.27
   Water + Phosphatidylglycerophosphate (14-methyl-hexadecanoyl, anteiso-C17) => Phosphatidylglycerol (14-methyl-hexadecanoyl, anteiso-C17) + hydrogenphosphate  (cytosol)
   Genes: (WP_000154044.1 or EC32608_RS03545) or (EC32608_RS22325 or WP_001256538.1)

102. anteisoheptadecanoyl-CDPdiacylglycerol-serine O-phosphatidyltransferase (PSSAAI17), EC 2.7.8.8
   CDP-1,2-dianteisoheptadecanoylglycerol (14-methyl-hexadecanoyl, anteiso-C17) + L-serine => CMP + proton + Phosphatidylserine (14-methyl-hexadecanoyl, anteiso-C17)  (cytosol)
   Genes: EC32608_RS15635

103. anteisoheptadecanoyl-phosphatidylserine decarboxylase (PSDAI17), EC 4.1.1.65
   proton + Phosphatidylserine (14-methyl-hexadecanoyl, anteiso-C17) => Carbon dioxide + Phosphatidylethanolamine (14-methyl-hexadecanoyl, anteiso-C17)  (cytosol)
   Genes: EC32608_RS06640

104. isotetradecanoyl-glycerol-3-phosphate O-acyltransferase (G3PATI14), EC 2.3.1.15
   Glycerol 3-phosphate + proton + fa1coa,Iso-C14:0 CoA Isotetradecanoyl-CoA => 1-isotetradecanoyl-sn-glycerol 3-phosphate (12-methyl-tridecanoyl, iso-C14) + Coenzyme A  (cytosol)
   Genes: (WP_001272796.1 or EC32608_RS07555) or (EC32608_RS12490 and EC32608_RS24335)